One subsystem of 888727.210 (emmamglass/PATHGENN), a genome-scale metabolic model of Eubacterium sulci ATCC 35585: 8 reactions and 8 genes.
The model file names no subsystems; reactions are grouped by the subsystem or pathway that their identifiers have in BiGG, VMH, KEGG or MetaCyc, so a group may be only a fragment of its pathway.
The model names genes by KEGG entries, such as euu:ADJ67_01965. These are probably homologs, not this organism's own genes.

- UDP-N-acetylmuramoyl-L-alanyl-D-glutamyl-L-lysine + ATP + Ala-Ala ⇌ UDP-N-acetylmuramoyl-L-alanyl-D-glutamyl-L-lysyl-D-alanyl-D-alanine + ADP + Phosphate + H+ in the cytosol. Udp-N-Acetylmuramoyl-L-Alanyl-D-Glutamyl-L-Lysine:Alanyl-D-Alanine Ligase (Adp-Forming) (EC 6.3.2.10), encoded by euu:ADJ67_01965 or hmo:HM1_1592 or kim:G3T16_04170.
- Bactoprenyl diphosphate + H2O → Phosphate + 2 H+ + Undecaprenylphosphate in the cytosol. Undecaprenyl-diphosphate phosphohydrolase (EC 3.6.1.27), encoded by abut:Ami103574_00835 or euu:ADJ67_07750.
- Undecaprenylphosphate + UDPMurAc(oyl-L-Ala-D-gamma-Glu-L-Lys-D-Ala-D-Ala) ⇌ MurAc(oyl-L-Ala-D-gamma-Glu-L-Lys-D-Ala-D-Ala)-diphospho- undecaprenol + UMP in the cytosol. Udpmurac(Oyl-L-Ala-D-Gamma-Glu-L-Lys-D-Ala-D-Ala):Undecaprenyl-Phosphate Phospho-N-Acetylmuramoyl-Pentapeptide-Transferase (EC 2.7.8.13), encoded by euu:ADJ67_01970.
- Undecaprenylphosphate + UDP-N-acetylmuramoyl-L-alanyl-D-glutamyl-6-carboxy-L-lysyl-D-alanyl- D-alanine ⇌ UMP + Undecaprenyl-diphospho-N-acetylmuramoyl-L-alanyl-D-glutamyl-meso-2-6-diaminopimeloyl-D-alanyl-D-alanine in the cytosol. Udp-N-Acetylmuramoyl-L-Alanyl-Gamma-D-Glutamyl-Meso-2,6-Diaminopimeloyl-D-Alanyl-D-Alanine:Undecaprenyl-Phosphate Phospho-N-Acetylmuramoyl-Pentapeptide-Transferase (EC 2.7.8.13), encoded by euu:ADJ67_01970.
- Undecaprenyl-diphospho-N-acetylmuramoyl-L-alanyl-D-glutamyl-meso-2-6-diaminopimeloyl-D-alanyl-D-alanine + UDP-N-acetylglucosamine ⇌ Undecaprenyl-diphospho-N-acetylmuramoyl--N-acetylglucosamine-L-ala-D-glu-meso-2-6-diaminopimeloyl-D-ala-D-ala + UDP in the cytosol. Udp-N-Acetyl-D-Glucosamine:Undecaprenyl-Diphospho-N-Acetylmuramoyl-L-Alanyl-Gamma-D-Glutamyl-Meso-2,6-Diaminopimeloyl-D-Alanyl-D-Alanine 4-Beta-N-Acetylglucosaminlytransferase (EC 2.4.1.227), encoded by euu:ADJ67_01985 or lxy:O159_16300.
- MurAc(oyl-L-Ala-D-gamma-Glu-L-Lys-D-Ala-D-Ala)-diphospho- undecaprenol + UDP-N-acetylglucosamine ⇌ Undecaprenyl-diphospho-N-acetylmuramoyl-(N-acetylglucosamine)-L-alanyl-gamma-D-glutamyl-L-lysyl-D-alanyl-D-alanine + UDP in the cytosol. Udp-N-Acetyl-D-Glucosamine:N-Acetyl-Alpha-D-Muramyl(Oyl-L-Ala-Gamma-D-Glu-L-Lys-D-Ala-D-Ala)-Diphosphoundecaprenol 4-Beta-N-Acetylglucosaminlytransferase (EC 2.4.1.227), encoded by euu:ADJ67_01985 or lxy:O159_16300.
- ATP + L-Lysine + UDP-N-acetylmuramoyl-L-alanyl-D-glutamate → UDP-N-acetylmuramoyl-L-alanyl-gamma-D-glutamyl-L-lysine + ADP + Phosphate + H+ in the cytosol. UDP-N-acetylmuramoyl-L-alanyl-D-glutamate:L-lysine ligase (EC 6.3.2.7), no gene assigned.
- ATP + Ala-Ala + UDP-N-acetylmuramoyl-L-alanyl-gamma-D-glutamyl-L-lysine → UDPMurAc(oyl-L-Ala-D-gamma-Glu-L-Lys-D-Ala-D-Ala) + ADP + Phosphate + H+ in the cytosol. UDP-N-acetylmuramoyl-L-alanyl-D-glutamyl-L-lysine:alanyl-D-alanine (EC 6.3.2.10), no gene assigned.

Subsystem: Peptidoglycan biosynthesis